Pyrimidine synthesis in Streptococcus agalactiae GB00601
Subsystem of AGORA2 Streptococcus agalactiae GB00601, a genome-scale metabolic model of Streptococcus agalactiae GB00601, version 2.01. It holds 22 reactions and 21 genes.

1. Carbamoyl-Phosphate Synthase (Glutamine-Hydrolysing), EC 6.3.5.5
   2 ATP + L-glutamine + H2O + Bicarbonate => 2 ADP + Carbamoyl phosphate + L-glutamate + 2 H+ + phosphate  (cytosol)
   Genes: 1154923.3.371_4.peg or 1154923.3.372_1.peg or 1154923.3.721_1.peg or 1154923.3.722_4.peg

2. aspartate carbamoyltransferase, EC 2.1.3.2
   L-aspartate + Carbamoyl phosphate => N-Carbamoyl-L-aspartate + H+ + phosphate  (cytosol)
   Genes: 1154923.3.723_5.peg

3. Dihydroorotase, EC 3.5.2.3
   (S)-dihydroorotate + H2O <=> N-Carbamoyl-L-aspartate + H+  (cytosol)
   Genes: 1154923.3.1533_6.peg or 1154923.3.701_6.peg or 1154923.3.724_6.peg

4. CTP Synthase (Glutamine), EC 6.3.4.2
   ATP + L-glutamine + H2O + UTP => ADP + CTP + L-glutamate + 2 H+ + phosphate  (cytosol)
   Genes: 1154923.3.1339_19.peg

5. Fumarate dependent DHORD, EC 1.3.98.1
   (S)-dihydroorotate + Fumarate => Orotate + Succinate  (cytosol)
   Genes: 1154923.3.787_9.peg

6. Orotidine-5-phosphate pyrophosphate phosphoribosyltransferase, EC 2.4.2.10
   Orotate + 5-Phospho-alpha-D-ribose 1-diphosphate => Orotidine 5-phosphate + Diphosphate  (cytosol)
   Genes: 1154923.3.725_13.peg

7. Orotidine-5-Phosphate Decarboxylase, EC 4.1.1.23
   H+ + Orotidine 5-phosphate => CO2 + UMP  (cytosol)
   Genes: 1154923.3.726_14.peg

8. Uridine Kinase (ATP:Uridine), EC 2.7.1.213, 2.7.1.48
   ATP + Uridine => ADP + H+ + UMP  (cytosol)
   Genes: SAG0332_RS111685 or udk [WP_001227823.1]

9. cytidine kinase (dCTP:Cytidine), EC 2.7.1.48
   Cytidine + dCTP => CMP + dCDP + H+  (cytosol)
   Genes: SAG0332_RS111685

10. cytidine kinase (dUTP:Cytidine), EC 2.7.1.48
   Cytidine + dUTP => CMP + dUDP + H+  (cytosol)
   Genes: SAG0332_RS111685

11. cytidine kinase (dATP:Cytidine), EC 2.7.1.48
   Cytidine + dATP => CMP + dADP + H+  (cytosol)
   Genes: SAG0332_RS111685

12. cytidine kinase (dGTP:Cytidine), EC 2.7.1.48
   Cytidine + dGTP => CMP + dGDP + H+  (cytosol)
   Genes: SAG0332_RS111685

13. cytidine kinase (dTTP:Cytidine), EC 2.7.1.48
   Cytidine + dTTP => CMP + dTDP + H+  (cytosol)
   Genes: SAG0332_RS111685

14. uridine kinase (GTP:Uridine), EC 2.7.1.48
   GTP + Uridine => GDP + H+ + UMP  (cytosol)
   Genes: SAG0332_RS111685 or udk [WP_001227823.1]

15. uridine kinase (ITP:Uridine), EC 2.7.1.48
   ITP(3-) + Uridine => H+ + IDP(3-) + UMP  (cytosol)
   Genes: SAG0332_RS111685 or udk [WP_001227823.1]

16. uridine kinase (UTP:Uridine), EC 2.7.1.48
   Uridine + UTP => H+ + UDP + UMP  (cytosol)
   Genes: SAG0332_RS111685

17. uridine kinase (dCTP:Uridine), EC 2.7.1.48
   dCTP + Uridine => dCDP + H+ + UMP  (cytosol)
   Genes: SAG0332_RS111685

18. uridine kinase (dUTP:Uridine), EC 2.7.1.48
   dUTP + Uridine => dUDP + H+ + UMP  (cytosol)
   Genes: SAG0332_RS111685

19. uridine kinase (dATP:Uridine), EC 2.7.1.48
   dATP + Uridine => dADP + H+ + UMP  (cytosol)
   Genes: SAG0332_RS111685

20. uridine kinase (dGTP:Uridine), EC 2.7.1.48
   dGTP + Uridine => dGDP + H+ + UMP  (cytosol)
   Genes: SAG0332_RS111685

21. uridine kinase (dTTP:Uridine), EC 2.7.1.48
   dTTP + Uridine => dTDP + H+ + UMP  (cytosol)
   Genes: SAG0332_RS111685

22. yUMP synthetase, EC 4.2.1.70
   alpha-D-Ribose 5-phosphate + uracil <=> H2O + Pseudouridine 5-phosphate  (cytosol)
   Genes: (SAG0332_RS117300 and SAG0332_RS114005) or (unknown gene and SAG0332_RS118745 and unknown genes and (SAG0332_RS111575 or SAG0332_RS112090) and (WP_001222206.1 or SAG0332_RS112580))